One subsystem of AGORA2 Ewingella americana ATCC 33852, a genome-scale metabolic model of Ewingella americana ATCC 33852, version 2.01: 21 reactions and 25 genes.

reaction | equation | compartment | EC | gene rule | PMID
aconitase (half-reaction A, Citrate hydro-lyase) | Citrate <-> cis-Aconitate + Water | cytosol | 4.2.1.3 | GEAM_RS01480 or (unknown gene and GEAM_RS09700) | -
aconitase (half-reaction B, Isocitrate hydro-lyase) | cis-Aconitate + Water <-> Isocitrate | cytosol | 4.2.1.3 | GEAM_RS01480 or (unknown gene and GEAM_RS09700) | -
Isocitrate lyase | Isocitrate -> glyoxylate + Succinate | cytosol | 4.1.3.1 | GEAM_RS16515 | -
succinate dehydrogenase | Flavin adenine dinucleotide oxidized + Succinate <-> Flavin adenine dinucleotide reduced + Fumarate | cytosol | 1.3.5.2 | GEAM_RS03905 or GEAM_RS03910 or ((GEAM_RS03920 or GEAM_RS19830) and (GEAM_RS19835 or GEAM_RS03915) and unknown gene) or GEAM_RS19820 or (GEAM_RS14980 or GEAM_RS02040) or GEAM_RS19825 | -
fumarate reductase | Fumarate + Menaquinol 8 -> Menaquinone 8 + Succinate | cytosol | 1.3.99.1 | (GEAM_RS19835 or GEAM_RS03915) or (unknown gene and GEAM_RS19820 and GEAM_RS03910 and GEAM_RS19825 and GEAM_RS03905 and (GEAM_RS14980 or GEAM_RS02040)) or ((GEAM_RS19830 or GEAM_RS03920) and (GEAM_RS19835 or GEAM_RS03915)) | -
Malate dehydrogenase (menaquinone 8 as acceptor) | L-malate + Menaquinone 8 -> Menaquinol 8 + Oxaloacetate | cytosol | 1.1.5.4 | GEAM_RS17580 | -
Malate Dehydrogenase | L-malate + Nicotinamide adenine dinucleotide <-> proton + Nicotinamide adenine dinucleotide - reduced + Oxaloacetate | cytosol | 1.1.1.299, 1.1.1.37 | GEAM_RS20085 | -
Oxaloacetate synthase, reversible | Citrate + Coenzyme A + proton <-> Acetyl-CoA + Water + Oxaloacetate | cytosol | 2.3.3.1, 2.3.3.3, 4.1.3.7 | GEAM_RS03900 or GEAM_RS20805 | -
phosphoenolpyruvate carboxykinase | ATP + Oxaloacetate -> ADP + Carbon dioxide + Phosphoenolpyruvate | cytosol | 4.1.1.49 | GEAM_RS17110 | -
succinate dehydrogenase (irreversible) | Ubiquinone-8 + Succinate -> Fumarate + Ubiquinol-8 | cytosol | 1.3.5.2 | (GEAM_RS03915 or GEAM_RS19835) or (GEAM_RS19820 and unknown gene and (GEAM_RS02040 or GEAM_RS14980) and GEAM_RS03905 and GEAM_RS19825 and GEAM_RS03910) or ((GEAM_RS19835 or GEAM_RS03915) and (GEAM_RS19830 or GEAM_RS03920)) | -
fumarate reductase | 2-Demethylmenaquinol 8 + Fumarate -> 2-Demethylmenaquinone 8 + Succinate | cytosol | 1.3.99.1 | (GEAM_RS19835 or GEAM_RS03915) or (GEAM_RS19820 and unknown gene and (GEAM_RS14980 or GEAM_RS02040) and GEAM_RS19825 and GEAM_RS03905 and GEAM_RS03910) or ((GEAM_RS03920 or GEAM_RS19830) and (GEAM_RS19835 or GEAM_RS03915)) | -
succinyl-CoA synthetase (ADP-forming) | ATP + Coenzyme A + Succinate <-> ADP + hydrogenphosphate + Succinyl-CoA | cytosol | 6.2.1.5 | GEAM_RS03935 and GEAM_RS03940 | -
succinyl-CoA:enzyme N6-(dihydrolipoyl)lysine S-succinyltransferase, irreversible | dihydrolipoamide + Succinyl-CoA -> S-Succinyldihydrolipoamide + Coenzyme A | cytosol | - | GEAM_RS03930 | -
3-Carboxy-1-hydroxypropyl-ThPP:lipoamide | 3-Carboxy-1-hydroxypropyl-ThPP + lipoamide <-> S-Succinyldihydrolipoamide + Thiamine diphosphate | cytosol | 1.2.4.2 | GEAM_RS03925 | -
2-oxoglutarate dehydrogenase | 2-Oxoglutarate + proton + Thiamine diphosphate -> 3-Carboxy-1-hydroxypropyl-ThPP + Carbon dioxide | cytosol | 1.2.4.2 | GEAM_RS03925 | -
fumarate reductase | Fumarate + Ubiquinol-8 -> Ubiquinone-8 + Succinate | cytosol | 1.3.99.1 | - | -
Fumarase | Fumarate + Water <-> L-malate | cytosol | 4.2.1.2 | GEAM_RS14990 or GEAM_RS08040 | -
(S)-Malate:FAD oxidoreductase, irreversible | Flavin adenine dinucleotide oxidized + L-malate -> Flavin adenine dinucleotide reduced + Oxaloacetate | cytosol | - | GEAM_RS17580 | -
Malate dehydrogenase (ubiquinone 8 as acceptor) | L-malate + Ubiquinone-8 -> Oxaloacetate + Ubiquinol-8 | cytosol | 1.1.5.4 | GEAM_RS17580 | -
malic enzyme (NAD) | L-malate + Nicotinamide adenine dinucleotide -> Carbon dioxide + Nicotinamide adenine dinucleotide - reduced + Pyruvate | cytosol | 1.1.1.38 | GEAM_RS04925 | -
succinate dehyrdogenase | Flavin adenine dinucleotide reduced + Ubiquinone-8 <-> Flavin adenine dinucleotide oxidized + Ubiquinol-8 | cytosol | 1.3.99.1 | ((GEAM_RS19830 or GEAM_RS03920) and (GEAM_RS03915 or GEAM_RS19835)) or GEAM_RS03905 or GEAM_RS03910 | -

Genes: GEAM_RS03925, GEAM_RS01480, GEAM_RS09700, GEAM_RS19835, GEAM_RS03915, GEAM_RS19820, GEAM_RS03910, GEAM_RS19825, GEAM_RS03905, GEAM_RS14980, GEAM_RS02040, GEAM_RS19830, GEAM_RS03920, GEAM_RS14990, GEAM_RS08040, GEAM_RS16515, GEAM_RS17580, GEAM_RS20085, GEAM_RS04925, GEAM_RS03900, GEAM_RS20805, GEAM_RS17110, GEAM_RS03935, GEAM_RS03940, GEAM_RS03930

Subsystem: Citric acid cycle